One subsystem of Shewanella_sp_A9_bc55_testmultiplegenomes (TheMEMOLab/SalmonMicrobialGenomeAtlas_SMGA), a genome-scale metabolic model of an organism or community that the file does not name: 6 reactions and 6 genes.
The model file names no subsystems; reactions are grouped by the subsystem or pathway that their identifiers have in BiGG, VMH, KEGG or MetaCyc, so a group may be only a fragment of its pathway.

- ATP + Biotin → Diphosphate + Biotinyl 5 AMP in the cytosol. biotin CoA ligase AMP forming (EC 6.2.1.11, 6.3.4.10, 6.3.4.11), encoded by Shewanella_sp._A9_bc55__testmultiplegenomes.RAST.CDS.3009.
- Biotinyl 5 AMP + Apocarboxylase (Lys residue) ⇌ H+ + AMP + Holocarboxylase (biotin covalent bound to Lys residue of apoC) in the cytosol. Biotinyl 5 AMP apo carboxylase ligase AMP forming (EC 6.3.4.10, 6.3.4.11, 6.3.4.15), encoded by Shewanella_sp._A9_bc55__testmultiplegenomes.RAST.CDS.3009.
- H+ + L-Alanine + Pimeloyl-CoA → CO2 + CoA + 8-Amino-7-oxononanoate in the cytosol. 6 Carboxyhexanoyl CoA L alanine C carboxyhexanoyltransferase decarboxylating (EC 2.3.1.47), encoded by Shewanella_sp._A9_bc55__testmultiplegenomes.RAST.CDS.316.
- S-Adenosyl-L-methionine + 8-Amino-7-oxononanoate ⇌ S-Adenosyl-4-methylthio-2-oxobutanoate + 7,8-Diaminononanoate in the cytosol. S Adenosyl L methionine 8 amino 7 oxononanoate aminotransferase (EC 2.6.1.62), encoded by Shewanella_sp._A9_bc55__testmultiplegenomes.RAST.CDS.313.
- ATP + CO2 + 7,8-Diaminononanoate → 3 H+ + ADP + Phosphate + Dethiobiotin in the cytosol. 7 8 Diaminononanoate carbon dioxide cyclo ligase (EC 6.3.3.3), encoded by Shewanella_sp._A9_bc55__testmultiplegenomes.RAST.CDS.319 or Shewanella_sp._A9_bc55__testmultiplegenomes.RAST.CDS.318.
- H2O + O-[S-(6-methoxycarbonylhexanoyl)pantetheine-4'-phosphoryl]-L-serine(1-) residue ⇌ Methanol + 7-Hydroxy-7-oxoheptanoyl-[acyl-carrier protein] in the cytosol. pimelyl acyl carrier protein methyl ester hydrolase (EC 3.1.1.85), encoded by Shewanella_sp._A9_bc55__testmultiplegenomes.RAST.CDS.3310.

Genes: Shewanella_sp._A9_bc55__testmultiplegenomes.RAST.CDS.3009, Shewanella_sp._A9_bc55__testmultiplegenomes.RAST.CDS.319, Shewanella_sp._A9_bc55__testmultiplegenomes.RAST.CDS.318, Shewanella_sp._A9_bc55__testmultiplegenomes.RAST.CDS.316, Shewanella_sp._A9_bc55__testmultiplegenomes.RAST.CDS.313, Shewanella_sp._A9_bc55__testmultiplegenomes.RAST.CDS.3310

Subsystem: Biotin metabolism